One subsystem of KBase model GCF_000023885.1, a genome-scale metabolic model of Slackia heliotrinireducens DSM 20476: 7 reactions and 4 genes.
The model file names no subsystems; reactions are grouped by the subsystem or pathway that their identifiers have in BiGG, VMH, KEGG or MetaCyc, so a group may be only a fragment of its pathway.

1. Undecaprenyl-diphosphate phosphohydrolase, EC 3.6.1.27
   H2O + Bactoprenyl diphosphate -> Phosphate + 2 H+ + Undecaprenylphosphate  (cytosol)
   Genes: SHEL_RS07990

2. UDPMurAc(oyl-L-Ala-D-gamma-Glu-L-Lys-D-Ala-D-Ala):undecaprenyl-phosphate phospho-N-acetylmuramoyl-pentapeptide-transferase, EC 2.7.8.13
   Undecaprenylphosphate + UDPMurAc(oyl-L-Ala-D-gamma-Glu-L-Lys-D-Ala-D-Ala) <-> UMP + MurAc(oyl-L-Ala-D-gamma-Glu-L-Lys-D-Ala-D-Ala)-diphospho- undecaprenol  (cytosol)
   Genes: SHEL_RS04320

3. UDP-N-acetylmuramoyl-L-alanyl-gamma-D-glutamyl-meso-2,6-diaminopimeloyl-D-alanyl-D-alanine:undecaprenyl-phosphate phospho-N-acetylmuramoyl-pentapeptide-transferase, EC 2.7.8.13
   Undecaprenylphosphate + UDP-N-acetylmuramoyl-L-alanyl-D-glutamyl-6-carboxy-L-lysyl-D-alanyl- D-alanine <-> UMP + Undecaprenyl-diphospho-N-acetylmuramoyl-L-alanyl-D-glutamyl-meso-2-6-diaminopimeloyl-D-alanyl-D-alanine  (cytosol)
   Genes: SHEL_RS04320

4. UDP-N-acetyl-D-glucosamine:undecaprenyl-diphospho-N-acetylmuramoyl-L-alanyl-gamma-D-glutamyl-meso-2,6-diaminopimeloyl-D-alanyl-D-alanine 4-beta-N-acetylglucosaminlytransferase, EC 2.4.1.227
   UDP-N-acetylglucosamine + Undecaprenyl-diphospho-N-acetylmuramoyl-L-alanyl-D-glutamyl-meso-2-6-diaminopimeloyl-D-alanyl-D-alanine <-> UDP + Undecaprenyl-diphospho-N-acetylmuramoyl--N-acetylglucosamine-L-ala-D-glu-meso-2-6-diaminopimeloyl-D-ala-D-ala  (cytosol)
   Genes: SHEL_RS04335

5. Undecaprenyl-diphospho-N-acetylmuramoyl-(N-acetylglucosamine)-, EC 6.3.1.2
   ATP + NH3 + Undecaprenyl-diphospho-N-acetylmuramoyl--N-acetylglucosamine-L-ala-D-glu-meso-2-6-diaminopimeloyl-D-ala-D-ala -> ADP + Phosphate + H+ + Undecaprenyl-diphospho-N-acetylmuramoyl-(N-acetylglucosamine)-L-alanyl-D-glutaminyl-meso-2,6-diaminopimeloyl-D-alanyl-D-alanine  (cytosol)
   Genes: SHEL_RS09745

6. UDP-N-acetyl-D-glucosamine:N-acetyl-alpha-D-muramyl(oyl-L-Ala-gamma-D-Glu-L-Lys-D-Ala-D-Ala)-diphosphoundecaprenol 4-beta-N-acetylglucosaminlytransferase, EC 2.4.1.227
   UDP-N-acetylglucosamine + MurAc(oyl-L-Ala-D-gamma-Glu-L-Lys-D-Ala-D-Ala)-diphospho- undecaprenol <-> UDP + Undecaprenyl-diphospho-N-acetylmuramoyl-(N-acetylglucosamine)-L-alanyl-gamma-D-glutamyl-L-lysyl-D-alanyl-D-alanine  (cytosol)
   Genes: SHEL_RS04335

7. Undecaprenyl-diphospho-N-acetylmuramoyl-(N-acetylglucosamine)-L-alanyl-gamma-D-glutamyl-L-lysyl-D-alanyl-D-alanine:ammonia ligase (ADP-forming), EC 6.3.5.-
   ATP + NH3 + Undecaprenyl-diphospho-N-acetylmuramoyl-(N-acetylglucosamine)-L-alanyl-gamma-D-glutamyl-L-lysyl-D-alanyl-D-alanine -> ADP + Phosphate + H+ + Undecaprenyl-diphospho-N-acetylmuramoyl-(N-acetylglucosamine)-L-alanyl-D-isoglutaminyl-L-lysyl-D-alanyl-D-alanine  (cytosol)
   Genes: SHEL_RS09745

Subsystem: Peptidoglycan biosynthesis